SRR9275512.asm1 (Gibbons-Lab/2021_microbiome_course_data): Transport of unknown mechanism
Organism: an organism or community that the file does not name
3 reactions and 1 gene.
The model file names no subsystems; reactions are grouped by the subsystem or pathway that their identifiers have in BiGG, VMH, KEGG or MetaCyc, so a group may be only a fragment of its pathway.

- Acetamide [extracellular space] -> Acetamide [cytosol]. Acetamide transport, extracellular, no gene assigned.
- Biotin [cytosol] <-> Biotin [extracellular space]. Release of biotin across the basolatral membrane, encoded by k141_31_276.
- Isobutanol [cytosol] -> Isobutanol [extracellular space]. IBTOLt, no gene assigned.